Pathway: Mycolic acid biosynthesis - Buchnera aphidicola Sg (Schizaphis graminum)
KEGG pathway bas00074
Organism: Buchnera aphidicola Sg (Schizaphis graminum) (Prokaryotes > Bacteria > Enterobacteria > Buchnera)
Projected from a reference pathway through KEGG orthologs, so not all of it need apply to this organism.
Class: Metabolism > Lipid metabolism

Mycolic acids are alpha-alkyl, beta-hydroxy long-chain fatty acids, which are essential components of the cell walls of mycobacteria and related bacteria such as Nocardia and Rhodococcus. The structures of mycolic acids are composed of a meromycolic chain and an alpha-branch. Functional groups and carbon chain lengths vary depending on the genus, species and strain levels of bacteria. Corynebacteria also synthesize mycolic acids, called corynomycolic acids, which are shorter and less modified than mycobacterial mycolic acids. In mycobacteria, the biosynthetic pathway starts with de novo synthesis and elongation of fatty acids by FAS I and FAS II, respectively. FAS II products undergo further elongation, desaturation and modification to produce meromycolic acids, while carboxylation of very-long-chain acyl-CoA further elongated by FAS I yields carboxyacyl-CoA (alpha-branch). Mycolic beta-ketoester formed by condensation of the activated meromycolic chain and the carboxylated acyl chain, upon reduction, leads to the mature mycolate, TMM (trehalose monomycolate). Mycolyltransferase (Ag85) then catalyzes the transfer of a mycolate from TMM to the cell wall arabinogalactan and to other TMMs to form mAGP and TDM (trehalose dimycolate), respectively.

Reactions:
* Malonyl-CoA + Acyl-carrier protein => Malonyl-[acyl-carrier protein]. Malonyl-CoA + Acyl-carrier protein <=> CoA + Malonyl-[acyl-carrier protein] (R01626, EC 2.3.1.39). Catalysed by [acyl-carrier-protein] S-malonyltransferase: fabD (BUsg_338).
* Apo-[acyl-carrier protein] => Acyl-carrier protein. CoA + Apo-[acyl-carrier protein] <=> Adenosine 3',5'-bisphosphate + Acyl-carrier protein (R01625, EC 2.7.8.7). Catalysed by holo-[acyl-carrier protein] synthase: acpS (BUsg_247).

Other genes on the map:
* acpP (BUsg_340): acyl-carrier protein [K02078]
